Tyrosine metabolism in Klebsiella pneumoniae strain iKP_HM1190
Subsystem of iYL1228 strain model iKP_HM1190, a genome-scale metabolic model of Klebsiella pneumoniae strain iKP_HM1190. It holds 10 reactions and 12 genes.

1. Ydroxyphenylacetate transport in via proton symporter (HPACt2r)
   4-Hydroxyphenylacetate [extracellular space] + H+ [extracellular space] ⇌ 4-Hydroxyphenylacetate [cytosol] + H+ [cytosol]
   Genes: KPHM_00640

2. 4 hydroxyphenylacetate 3 monooxygenase nadh (HPA3MO), EC 1.14.14.9
   4-Hydroxyphenylacetate + H+ + NADH + O2 → 3-4-Dihydroxyphenylacetate + H2O + NAD+  (cytosol)
   Genes: KPHM_00643 and KPHM_00642

3. 3 4 dihydroxyphenylacetate 2 3 dioxygenase (DHPDO), EC 1.13.11.15
   3-4-Dihydroxyphenylacetate + O2 → 2-Hydroxy-5-carboxymethylmuconate-Semialdehyde + H+  (cytosol)
   Genes: KPHM_00636

4. 4 carboxy 2 hydroxymuconate 6 semialdehyde dehydrogenase (CMCMSAD), EC 1.1.1.312, 1.2.1.60
   2-Hydroxy-5-carboxymethylmuconate-Semialdehyde + H2O + NAD+ → 5-Carboxymethyl-2-hydroxymuconate + 2 H+ + NADH  (cytosol)
   Genes: KPHM_00635

5. 5 carboxymethyl 2 hydroxymuconate delta isomerase (CMHMI), EC 5.3.3.10
   5-Carboxymethyl-2-hydroxymuconate ⇌ 5-Carboxy-2-oxohept-3-enedioate  (cytosol)
   Genes: KPHM_00637

6. 5 carboxy 2 oxohept 3 enedioate decarboxylation (OPTCCL)
   5-Carboxy-2-oxohept-3-enedioate + H+ → 2-Hydroxyhepta-2-4-dienedioate + CO2  (cytosol)
   Genes: KPHM_00633

7. 2-hydroxyhepta-2,4-diene-1,7-dioate isomerase (HHDDI)
   2-Hydroxyhepta-2-4-dienedioate ⇌ 2-Oxohept-3-ene-1,7-dioate  (cytosol)
   Genes: KPHM_00634

8. 2-oxo-hept-3-ene-1,7-dioate hydratase (OHEDH), EC 4.2.1.-
   2-Oxohept-3-ene-1,7-dioate + H2O → 2,4-Dihydroxyhept-2-enedioate  (cytosol)
   Genes: KPHM_00638

9. 2,4-dihydroxyhept-2-ene-1,7-dioic acid aldolase (DHEDAA), EC 4.1.2, 4.1.2.52
   2,4-Dihydroxyhept-2-enedioate → Pyruvate + Succinic semialdehyde  (cytosol)
   Genes: KPHM_00639

10. Succinate-semialdehyde dehydrogenase (NAD) (SSALx), EC 1.2.1.16, 1.2.1.24
   H2O + NAD+ + Succinic semialdehyde → 2 H+ + NADH + Succinate  (cytosol)
   Genes: KPHM_01321 or KPHM_00650

Genes: KPHM_00635, KPHM_00637, KPHM_00639, KPHM_00636, KPHM_00634, KPHM_00643, KPHM_00642, KPHM_00640, KPHM_00638, KPHM_00633, KPHM_01321, KPHM_00650